One subsystem of pseudomodel (karthik1290/Metrec), a genome-scale metabolic model of Pseudomonas aeruginosa PAO1: 13 reactions and 11 genes.

- H2O + D-Arabinose 5-phosphate + Phosphoenolpyruvate → Phosphate + 3-Deoxy-D-manno-octulosonate 8-phosphate in the cytoplasm or cytosol. 2-dehydro-3-deoxy-phosphooctonate aldolase (EC 4.1.2.16), encoded by kdsA.
- H2O + 3-Deoxy-D-manno-octulosonate 8-phosphate → Phosphate + 3-Deoxy-D-manno-2-octulosonate in the cytoplasm or cytosol. 3-deoxy-manno-octulosonate-8-phosphatase (EC 3.1.3.45), encoded by PA4458.
- CTP + 3-Deoxy-D-manno-2-octulosonate → Diphosphate + CMP-3-deoxy-D-manno-octulosonate in the cytoplasm or cytosol. 3-deoxy-manno-octulosonate cytidylyltransferase (EC 2.7.7.38), encoded by kdsB.
- CMP-3-deoxy-D-manno-octulosonate + Pseudomonas aeruginosa Lipid A → H+ + CMP + Pseudomonas aeruginosa KDO-lipidA in the cytoplasm or cytosol. 3-deoxy-D-manno-octulosonic acid transferase, encoded by waaA.
- CMP-3-deoxy-D-manno-octulosonate + Pseudomonas aeruginosa KDO-lipidA → H+ + CMP + Pseudomonas aeruginosa KDO2-lipidA in the cytoplasm or cytosol. 3-deoxy-D-manno-octulosonic acid transferase, encoded by waaA.
- UDP-N-acetyl-D-glucosamine + (3R)-3-Hydroxydecanoyl-[acyl-carrier protein] → acyl carrier protein + UDP-3-O-(3OH-C10:0)-N-acetylglucosamine in the cytoplasm or cytosol. acyl-[acyl-carrier-protein]-UDP-N-acetylglucosamine O-acyltransferase (EC 2.3.1.129), encoded by lpxA.
- H2O + UDP-3-O-(3OH-C10:0)-N-acetylglucosamine → Acetate + UDP-3-O-(3OH-C10:0)-D-glucosamine in the cytoplasm or cytosol. UDP-3-0-acyl N-acetylglucosamine deacetylase, encoded by lpxC.
- (R)-3-Hydroxydodecanoyl-[acyl-carrier protein] + UDP-3-O-(3OH-C10:0)-D-glucosamine → acyl carrier protein + H+ + UDP-2-NH-(3OH-C12:0),3-O-(3OH-C10:0)glucosamine_Pseudomonas aeruginosa in the cytoplasm or cytosol. Pseudomonas UDP-3-O-(acyl)glucosamine acyltransferase, encoded by lpxD.
- Pseudomonas aeruginosa Lipid X + UDP-2-NH-(3OH-C12:0),3-O-(3OH-C10:0)glucosamine_Pseudomonas aeruginosa → H+ + UDP + Pseudomonas Lipid A Disaccharide in the cytoplasm or cytosol. pseudomonas Lipid A disaccaride synthase (EC 2.4.1.182), encoded by lpxB.
- ATP + Pseudomonas Lipid A Disaccharide → H+ + ADP + Pseudomonas aeruginosa Lipid A precursor in the cytoplasm or cytosol. Pseudomonas Tetraacyldisaccharide 4'kinase (EC 2.7.1.130), encoded by lpxK.
- Dodecanoyl-ACP (n-C12:0ACP) + 2-hydroxydodecanoyl-[acyl-carrier protein] + Pseudomonas aeruginosa Lipid A precursor → 2 acyl carrier protein + Pseudomonas aeruginosa Lipid A in the cytoplasm or cytosol. Pseudomonas Lipid A Reaction, encoded by PA3242 or PA0011.
- 2 Dodecanoyl-ACP (n-C12:0ACP) + Pseudomonas aeruginosa Lipid A precursor → 2 acyl carrier protein + Pseudomonas aeruginosa Lipid A in the cytoplasm or cytosol. Pseudomonas lipid A reaction 2, encoded by PA3242.
- H2O + UDP-2-NH-(3OH-C12:0),3-O-(3OH-C10:0)glucosamine_Pseudomonas aeruginosa → 2 H+ + UMP + Pseudomonas aeruginosa Lipid X in the cytoplasm or cytosol. UDP-sugar hydrolase, no gene assigned.

Genes: kdsB, PA4458, kdsA, PA3242, PA0011, lpxB, waaA, lpxK, lpxD, lpxA, lpxC

Subsystem: Lipopolysaccharide biosynthesis, Lipid A